Alanine, aspartate and glutamate metabolism in Staphylococcus aureus (strain MRSA ST398 / isolate S0385)
Subsystem of Path2Models BMID000000142353, a genome-scale metabolic model of Staphylococcus aureus (strain MRSA ST398 / isolate S0385). It holds 26 reactions and 22 genes.
The model assigns no subsystems; reactions are grouped by the KEGG pathway of their KEGG reaction, so a group may be only a fragment of its pathway. Arrows are two-way because the pipeline did not curate directions.

1. 5-phosphoribosylamine:diphosphate phospho-alpha-D-ribosyltransferase (glutamate-amidating) (MNXR55597_i), EC 2.4.2.14
   H2O + L-glutamine zwitterion + 5-phosphoribosyl diphosphate <=> diphosphate(3-) + 5-phosphonato-D-ribosylaminium(1-) + L-glutamate  (intracellular)
   Genes: SAPIG1068

2. hydrogen-carbonate:L-glutamine amido-ligase (ADP-forming, carbamate-phosphorylating) (MNXR33037_i), EC 6.3.5.5
   H2O + 2 ATP + L-glutamine zwitterion + bicarbonate <=> 2 H(+) + carbamoyl phosphate(2-) + 2 ADP + L-glutamate + phosphate  (intracellular)
   Genes: SAPIG1199 or SAPIG1200

3. carbamoyl-phosphate:L-aspartate carbamoyltransferase (MNXR856_i), EC 2.1.3.2
   H(+) + N-carbamoyl-L-aspartate(2-) + phosphate <=> carbamoyl phosphate(2-) + L-aspartate(1-)  (intracellular)
   Genes: SAPIG1197

4. IMP:L-aspartate ligase (GDP-forming) (MNXR54990_i), EC 6.3.4.4
   H(+) + IMP(2-) + L-aspartate(1-) + GTP <=> 2 H(+) + GDP(2-) + N(6)-(1,2-dicarboxylatoethyl)-AMP(4-) + phosphate  (intracellular)
   Genes: SAPIG0017

5. N6-(1,2-dicarboxyethyl)AMP AMP-lyase (fumarate-forming) (MNXR514_i), EC 4.3.2.2
   AMP + fumarate(2-) <=> N(6)-(1,2-dicarboxylatoethyl)-AMP(4-)  (intracellular)
   Genes: SAPIG2002

6. L-Asparagine amidohydrolase (MNXR842_i), EC 3.5.1.1, 3.5.1.38, 3.5.5.4
   NH4(+) + L-aspartate(1-) <=> L-asparagine zwitterion + H2O  (intracellular)
   Genes: SAPIG1477

7. L-aspartate:ammonia ligase (AMP-forming) (MNXR844_i), EC 6.3.1.1, 6.3.5.4
   H(+) + diphosphate(3-) + AMP + L-asparagine zwitterion <=> NH4(+) + ATP + L-aspartate(1-)  (intracellular)
   Genes: SAPIG1477

8. L-Citrulline:L-aspartate ligase (AMP-forming) (MNXR783_i), EC 6.3.4.5
   H(+) + diphosphate(3-) + AMP + (N(omega)-L-arginino)succinate(1-) <=> L-citrulline zwitterion + ATP + L-aspartate(1-)  (intracellular)
   Genes: SAPIG0944

9. L-aspartate:L-glutamine amido-ligase (AMP-forming) (MNXR33036_i), EC 6.3.5.4
   H2O + ATP + L-glutamine zwitterion + L-aspartate(1-) <=> H(+) + diphosphate(3-) + AMP + L-asparagine zwitterion + L-glutamate  (intracellular)
   Genes: SAPIG1477 or SAPIG0537 or SAPIG0538

10. L-Glutamate:NADP+ oxidoreductase (transaminating) (MNXR31609_i), EC 1.4.1.13
   H(+) + 2-oxoglutarate + L-glutamine zwitterion + NADPH <=> NADP(+) + 2 L-glutamate  (intracellular)
   Genes: SAPIG0537 or SAPIG0538 or SAPIG0941

11. L-glutamate:NAD+ oxidoreductase (transaminating) (MNXR31608_i), EC 1.4.1.14
   H(+) + NADH(2-) + 2-oxoglutarate + L-glutamine zwitterion <=> NAD(+) + 2 L-glutamate  (intracellular)
   Genes: SAPIG0537 or SAPIG0538 or SAPIG0941

12. L-glutamate:NAD+ oxidoreductase (deaminating) (MNXR32818_i), EC 1.4.1.2, 1.4.1.3, 1.4.1.4
   H2O + NAD(+) + L-glutamate <=> H(+) + NADH(2-) + NH4(+) + 2-oxoglutarate  (intracellular)
   Genes: SAPIG0941 or SAPIG0537 or SAPIG0538

13. 4-aminobutanoate:2-oxoglutarate aminotransferase (MNXR30569_i), EC 2.6.1.19
   4-oxobutanoate + L-glutamate <=> 4-aminobutanoate + 2-oxoglutarate  (intracellular)
   Genes: SAPIG2652

14. 4-aminobutyrate transaminase (pyruvate dependent) (MNXR22781_i), EC 2.6.1.-, 2.6.1.96
   4-oxobutanoate + L-alanine zwitterion <=> 4-aminobutanoate + pyruvate  (intracellular)
   Genes: SAPIG2652

15. L-Alanine:NAD+ oxidoreductase (deaminating) (MNXR621_i), EC 1.4.1.1
   H2O + L-alanine zwitterion + NAD(+) <=> H(+) + NADH(2-) + NH4(+) + pyruvate  (intracellular)
   Genes: SAPIG1438 or SAPIG1762

16. (S)-1-pyrroline-5-carboxylate:NAD+ oxidoreductase (MNXR32068_i), EC 1.5.1.-, 1.5.1.12
   2 H2O + (S)-1-pyrroline-5-carboxylate + NAD(+) <=> H(+) + NADH(2-) + L-glutamate  (intracellular)
   Genes: SAPIG2605

17. L-Glutamate:ammonia ligase (ADP-forming) (MNXR32767_i), EC 6.3.1.2
   H(+) + L-glutamine zwitterion + ADP + phosphate <=> NH4(+) + ATP + L-glutamate  (intracellular)
   Genes: SAPIG1311

18. (S)-1-pyrroline-5-carboxylate:NADP+ oxidoreductase (MNXR32829_i), EC 1.5.1.12
   2 H2O + (S)-1-pyrroline-5-carboxylate + NADP(+) <=> H(+) + NADPH + L-glutamate  (intracellular)
   Genes: SAPIG2605

19. L-glutamine:D-fructose-6-phosphate isomerase (deaminating) (MNXR37162_i), EC 2.6.1.16
   L-glutamine zwitterion + beta-D-fructofuranose 6-phosphate(2-) <=> 2-ammonio-2-deoxy-D-glucopyranose 6-phosphate(1-) + L-glutamate  (intracellular)
   Genes: SAPIG2209 or SAPIG0644 or SAPIG2257

20. L-Glutamine amidohydrolase (MNXR32746_i), EC 1.4.1.13, 1.4.7.1, 3.5.1.2, 3.5.1.38, 4.3.3.6, 6.3.5.4, 6.3.5.5
   H2O + L-glutamine zwitterion <=> NH4(+) + L-glutamate  (intracellular)
   Genes: SAPIG1311

21. L-Glutamate:NADP+ oxidoreductase (deaminating) (MNXR33333_i), EC 1.4.1.13, 1.4.1.2, 1.4.1.3, 1.4.1.4
   H2O + NADP(+) + L-glutamate <=> H(+) + NH4(+) + 2-oxoglutarate + NADPH  (intracellular)
   Genes: SAPIG0537 or SAPIG0538 or SAPIG0941

22. L-Alanine:2-oxoglutarate aminotransferase (MNXR32635_i), EC 2.6.1.2
   pyruvate + L-glutamate <=> 2-oxoglutarate + L-alanine zwitterion  (intracellular)
   Genes: SAPIG1438 or SAPIG1762

23. L-Alanine:glyoxylate aminotransferase (MNXR574_i), EC 2.6.1.44
   pyruvate + glycine <=> L-alanine zwitterion + glyoxylate  (intracellular)
   Genes: SAPIG1438 or SAPIG1762

24. L-alanine:oxaloacetate aminotransferase (MNXR14595_i), EC 2.6.1.12
   pyruvate + L-aspartate(1-) <=> L-alanine zwitterion + oxaloacetate  (intracellular)
   Genes: SAPIG1438 or SAPIG1762

25. Carbon-dioxide:ammonia ligase (ADP-forming,carbamate-phosphorylating) (MNXR6370_i), EC 6.3.4.16
   3 H(+) + carbamoyl phosphate(2-) + 2 ADP + phosphate <=> CO(2) + NH4(+) + H2O + 2 ATP  (intracellular)
   Genes: SAPIG1164 or SAPIG2682

26. 2-(Nomega-L-arginino)succinate arginine-lyase (fumarate-forming) (MNXR782_i), EC 4.3.2.1
   L-argininium(1+) + fumarate(2-) <=> (N(omega)-L-arginino)succinate(1-)  (intracellular)
   Genes: SAPIG0943

Genes: SAPIG1068, SAPIG2002, SAPIG0017, SAPIG1199, SAPIG1200, SAPIG1197, SAPIG1477, SAPIG0944, SAPIG0943, SAPIG1438, SAPIG1762, SAPIG0537, SAPIG0538, SAPIG0941, SAPIG2652, SAPIG1311, SAPIG2605, SAPIG2209, SAPIG0644, SAPIG2257, SAPIG1164, SAPIG2682